Pathway: Sulfur cycle - Alicyclobacillus mengziensis
KEGG pathway afx01320
Organism: Alicyclobacillus mengziensis (Prokaryotes > Bacteria > Bacilli > Alicyclobacillus)
Derived from the reference map by orthology, which does not show that the pathway is active here.
Class: Pathway map

Sulfur is one of the six most common chemical elements CHNOPS that constitute living organisms. This map shows a biogeochemical cycle of sulfur compounds and how different microorganisms are responsible for chemical transformations under different environments including atmospheric, hydrospheric and lithospheric environments. Details of chemical reactions and responsible enzymes are shown in map00920 for Sulfur metabolism. Here chemical transformations are represented by KEGG modules, including sulfur reduction from elemental sulfur to hydrogen sulfide by sulfur-reducing bacteria and archaea, sulfide oxidation from hydrogen sulfide to elemental sulfur by sulfur-oxidizing phototrophs, sulfur oxidataion from thiosulfate to sulfate by sulfur-oxidizing chemotrophs, dissimilatory sulfate reduction by sulfate-reducing bacteria and archaea, and assimilatory sulfate reduction by both prokaryotes and eukaryotes excluding animals.

Reactions:
- Sulfate => Adenylyl sulfate. ATP + Sulfate <=> Diphosphate + Adenylyl sulfate (R00529, EC 2.7.7.4). Catalysed by sulfate adenylyltransferase: sat (JZ786_20900).
- Adenylyl sulfate => 3'-Phosphoadenylyl sulfate. ATP + Adenylyl sulfate <=> ADP + 3'-Phosphoadenylyl sulfate (R00509, EC 2.7.1.25). Catalysed by adenylylsulfate kinase: cysC (JZ786_20905).
- Hydrogen sulfide => L-Cysteine. O-Acetyl-L-serine + Hydrogen sulfide <=> L-Cysteine + Acetate (R00897, EC 2.5.1.47). Catalysed by cysteine synthase: cysK (JZ786_18795), cysK (JZ786_20465).

Other genes on the map:
- JZ786_03200: DoxX family protein [K16937; EC 1.8.5.2]
- JZ786_04635: DoxX family protein [K16937; EC 1.8.5.2]
- JZ786_14925: hypothetical protein [K16937; EC 1.8.5.2]
- JZ786_18995: hypothetical protein [K16937; EC 1.8.5.2]

Modules complete in this genome:
- Cysteine biosynthesis, serine => cysteine (M00021)
